AGORA2 Staphylococcus aureus M0467: genome-scale metabolic model of Staphylococcus aureus M0467 (version 2.01)
AGORA2 reconstructs the metabolism of human-associated microbes: drafts from KBase/ModelSEED refined with the DEMETER pipeline (Heinken et al. 2023, PMID 36658342).

The model has 1407 reactions, 1171 metabolites and 827 genes. Metabolites by compartment: cytosol 1005, extracellular space 166.

Subsystems (reactions, genes):
- Transport, extracellular: 190, 146
- Exchange/demand reaction: 183, 112
- Glycerophospholipid metabolism: 160, 22
- Fatty acid synthesis: 124, 11
- Cell wall biosynthesis: 74, 32
- Nucleotide interconversion: 67, 30
- Valine, leucine, and isoleucine metabolism: 33, 26
- Glycolysis/gluconeogenesis: 33, 33
- Ubiquinone and other terpenoid-quinone biosynthesis: 24, 12
- Arginine and proline metabolism: 24, 25
- Folate metabolism: 24, 18
- Pyrimidine synthesis: 23, 14
- Pyruvate metabolism: 22, 27
- Glycine, serine, alanine, and threonine metabolism: 22, 23
- Citric acid cycle: 21, 21
- Pentose phosphate pathway: 20, 19
- Methionine and cysteine metabolism: 19, 20
- Peptide metabolism: 18, 3
- Histidine metabolism: 17, 16
- Vitamin B2 metabolism: 14, 13
- Aminosugar metabolism: 13, 16
- Reactions with no subsystem: 13, 19
- Thiamine metabolism: 12, 9
- Vitamin B12 metabolism: 11, 3
- CoA synthesis: 11, 10
- Purine synthesis: 11, 12
- Phenylalanine metabolism: 11, 11
- Purine catabolism: 10, 9
- Heme synthesis: 10, 10
- Pyrimidine catabolism: 10, 4
- NAD metabolism: 10, 8
- Galactose metabolism: 9, 6
- Tryptophan metabolism: 9, 14
- Fatty acid oxidation: 9, 8
- Lysine metabolism: 8, 8
- Alanine and aspartate metabolism: 8, 8
- Terpenoid backbone biosynthesis: 8, 5
- Drug metabolism: 7, 4
- Glutamate metabolism: 7, 10
- Glyoxylate and dicarboxylate metabolism: 7, 9
- Glutathione metabolism: 6, 4
- Urea cycle: 6, 7
- Cholesterol metabolism: 6, 5
- Fructose and mannose metabolism: 6, 6
- Propanoate metabolism: 5, 7
- Butanoate metabolism: 5, 6
- Squalene and cholesterol synthesis: 5, 5
- Starch and sucrose metabolism: 5, 3
- Unassigned: 5, 4
- Beta-alanine metabolism: 4, 3
- Nucleotide salvage pathway: 4, 4
- Biotin metabolism: 4, 5
- Pentose and glucuronate interconversions: 3, 3
- Tetrahydrobiopterin metabolism: 3, 2
- Naphthalene degradation: 3, 1
- Inositol phosphate metabolism: 3, 1
- Tyrosine metabolism: 3, 4
- ROS detoxification: 3, 8
- Polycyclic aromatic hydrocarbon degradation: 2, 1
- Vitamin B6 metabolism: 2, 3
- Aminobenzoate degradation: 2, 2
- Methane metabolism: 2, 2
- Oxidative phosphorylation: 2, 5
- tRNA Charging: 2, 2
- Nitrogen metabolism: 2, 1
- Sulfur metabolism: 2, 4
- Benzoate degradation: 1, 1
- Miscellaneous: 1, 0
- Selenoamino acid metabolism: 1, 1
- Biosynthesis of siderophore group nonribosomal peptides: 1, 1
- Lipoate metabolism: 1, 2
- Others: 1, 1